Glycerolipid metabolism in Achromobacter
Subsystem of Bordetella_SEED_model (cristalzucsd/Achromobacter_xylosoxidans), a genome-scale metabolic model of Achromobacter. It holds 4 reactions and 17 genes.
The model file names no subsystems; reactions are grouped by the subsystem or pathway that their identifiers have in BiGG, VMH, KEGG or MetaCyc, so a group may be only a fragment of its pathway.

- NAD + Glycerol <=> H+ + NADH + Glycerone in the cytosol_0. glycerol NAD plus 2 oxidoreductase (EC 1.1.1.6), encoded by fig or 222.273.peg.4282 or fig or 222.273.peg.4282. PROTEIN_ASSOCIATION:(fig|222.273.peg.4282 or fig|222.273.peg.4282)
- ATP + Glycerol <=> H+ + ADP + Glycerol-3-phosphate in the cytosol_0. ATP glycerol 3 phosphotransferase (EC 2.7.1.30), encoded by fig or 222.273.peg.3903 or fig or 222.273.peg.577. PROTEIN_ASSOCIATION:(fig|222.273.peg.3903 or fig|222.273.peg.577)
- NAD + Glycerol <=> H+ + NADH + D-Glyceraldehyde in the cytosol_0. Glycerol NAD plus oxidoreductase (EC 1.1.1.-, 1.1.1.1, 1.1.1.21), encoded by fig or 222.273.peg.4820 or fig or 222.273.peg.2360 or fig or 222.273.peg.4225 or fig or 222.273.peg.3134 or fig or 222.273.peg.6042. PROTEIN_ASSOCIATION:(fig|222.273.peg.4820 or fig|222.273.peg.2360 or fig|222.273.peg.4225 or fig|222.273.peg.3134 or fig|222.273.peg.6042)
- H2O + NAD + D-Glyceraldehyde => 2 H+ + NADH + Glycerate in the cytosol_0. D Glyceraldehyde NAD plus oxidoreductase (EC 1.2.1.3), encoded by fig or 222.273.peg.394 or fig or 222.273.peg.2184 or fig or 222.273.peg.395 or fig or 222.273.peg.2482 or fig or 222.273.peg.345 or fig or 222.273.peg.5480 or fig or 222.273.peg.393 or fig or 222.273.peg.6043. PROTEIN_ASSOCIATION:(fig|222.273.peg.394 or fig|222.273.peg.2184 or fig|222.273.peg.395 or fig|222.273.peg.2482 or fig|222.273.peg.345 or fig|222.273.peg.5480 or fig|222.273.peg.393 or fig|222.273.peg.6043)

Genes: fig, 222.273.peg.4282, 222.273.peg.3903, 222.273.peg.577, 222.273.peg.4820, 222.273.peg.2360, 222.273.peg.4225, 222.273.peg.3134, 222.273.peg.6042, 222.273.peg.394, 222.273.peg.2184, 222.273.peg.395, 222.273.peg.2482, 222.273.peg.345, 222.273.peg.5480, 222.273.peg.393, 222.273.peg.6043